Threonine and Lysine Metabolism in Achromobacter xylosoxidans
Subsystem of Achromobacter xylosoxidans GCA_001559195.2 (cristalzucsd/Achromobacter_xylosoxidans), a genome-scale metabolic model of Achromobacter xylosoxidans. It holds 19 reactions and 23 genes.
The model file names no subsystems; reactions are grouped by the subsystem or pathway that their identifiers have in BiGG, VMH, KEGG or MetaCyc, so a group may be only a fragment of its pathway.

1. Succinyl-diaminopimelate desuccinylase (SDPDS), EC 3.5.1.18
   N-Succinyl-LL-2,6-diaminoheptanedioate + H2O => LL-2,6-Diaminoheptanedioate + Succinate  (cytoplasm)
   Genes: G_AMH07299__46__1 [AMH07299.1]

2. Diaminopimelate epimerase (DAPE), EC 5.1.1.7
   LL-2,6-Diaminoheptanedioate <=> Meso-2,6-Diaminoheptanedioate  (cytoplasm)
   Genes: G_AMH05423__46__1 [AMH05423.1]

3. Diaminopimelate decarboxylase (DAPDC), EC 4.1.1.20
   H+ + Meso-2,6-Diaminoheptanedioate => L-Lysine + CO2  (cytoplasm)
   Genes: G_AUZ18467__46__1 [AUZ18467.1] or G_AMH05481__46__1 [AMH05481.1]

4. Lysine decarboxylase (LYSDC), EC 4.1.1.18
   H+ + L-Lysine => 1,5-Diaminopentane + CO2  (cytoplasm)
   Genes: G_AUZ18956__46__1 [AUZ18956.1]

5. Lysine 2,3-aminomutase (LYSAM), EC 5.4.3.2
   L-Lysine <=> (3S)-3,6-Diaminohexanoate  (cytoplasm)
   Genes: G_AMH07206__46__1 [AMH07206.1]

6. Aspartate kinase (ASPK), EC 2.7.2.4
   L-Aspartate + ATP <=> ADP + 4-Phospho-L-aspartate  (cytoplasm)
   Genes: G_AMH04602__46__1 [AMH04602.1]

7. Aspartate-semialdehyde dehydrogenase (ASAD), EC 1.2.1.11
   L-Aspartate 4-semialdehyde + Phosphate + NADP+ <=> H+ + NADPH + 4-Phospho-L-aspartate  (cytoplasm)
   Genes: G_AMH06667__46__1 [AMH06667.1]

8. Homoserine dehydrogenase (NADPH) (HSDy), EC 1.1.1.3
   L-Homoserine + NADP+ <=> H+ + L-Aspartate 4-semialdehyde + NADPH  (cytoplasm)
   Genes: G_AMH07509__46__1 [AMH07509.1] or G_AMH05258__46__1 [AMH05258.1]

9. Dihydrodipicolinate synthase (DHDPS)
   L-Aspartate 4-semialdehyde + Pyruvate => H+ + 2 H2O + 2,3-Dihydrodipicolinate  (cytoplasm)
   Genes: G_AUZ18647__46__1 [AUZ18647.1]

10. Dihydrodipicolinate reductase (NADPH) (DHDPRy), EC 1.3.1.26
   H+ + NADPH + 2,3-Dihydrodipicolinate => NADP+ + 2,3,4,5-Tetrahydrodipicolinate  (cytoplasm)
   Genes: G_AMH06144__46__1 [AMH06144.1]

11. Tetrahydrodipicolinate succinylase (THDPS), EC 2.3.1.117
   H2O + 2,3,4,5-Tetrahydrodipicolinate + Succinyl-CoA => N-Succinyl-2-L-amino-6-oxoheptanedioate + CoA  (cytoplasm)
   Genes: G_AUZ19333__46__1 [AUZ19333.1] or G_AMH04326__46__1 [AMH04326.1]

12. Succinyldiaminopimelate transaminase (SDPTA), EC 2.6.1.17
   2-Oxoglutarate + N-Succinyl-LL-2,6-diaminoheptanedioate <=> L-Glutamate + N-Succinyl-2-L-amino-6-oxoheptanedioate  (cytoplasm)
   Genes: G_AMH04325__46__2 [AMH04325.2]

13. L-allo-Threonine Aldolase (THRA2)
   L-Allo-threonine => Glycine + Acetaldehyde  (cytoplasm)
   Genes: G_AUZ19448__46__1 [AUZ19448.1] or G_AMH06310__46__1 [AMH06310.1]

14. Homoserine kinase (HSK), EC 2.7.1.39
   L-Homoserine + ATP => H+ + ADP + O-Phospho-L-homoserine  (cytoplasm)
   Genes: G_AMH06648__46__1 [AMH06648.1]

15. Threonine synthase (THRS), EC 4.2.3.1
   H2O + O-Phospho-L-homoserine => L-Threonine + Phosphate  (cytoplasm)
   Genes: G_AUZ19801__46__1 [AUZ19801.1]

16. Threonine aldolase (THRA), EC 4.1.2.5, 4.1.2.48
   L-Threonine => Glycine + Acetaldehyde  (cytoplasm)
   Genes: G_AMH05567__46__1 [AMH05567.1] or G_AMH05789__46__1 [AMH05789.1] or G_AMH06310__46__1 [AMH06310.1]

17. L-allo-threonine dehydrogenase (ATHRDHr), EC 1.1.1.381
   NADP+ + L-Allo-threonine <=> H+ + L-2-Amino-3-oxobutanoate + NADPH  (cytoplasm)
   Genes: G_AMH05791__46__1 [AMH05791.1]

18. L-2-amino-3-oxobutanoate decarboxylation (spontaneous) (AOBUTDs), EC 1.1.1.381
   H+ + L-2-Amino-3-oxobutanoate => Aminoacetone + CO2  (cytoplasm)
   Genes: none (spontaneous)

19. Aminopropanol dehydrogenase reversible (APPLDHr), EC 2.3.1.37, 1.1.1.75
   H+ + Aminoacetone + NADH <=> NAD+ + 1-Aminopropan-2-ol  (cytoplasm)
   Genes: G_AMH04529__46__1 [AMH04529.1]